SRR9220513.asm1 (Gibbons-Lab/2021_microbiome_course_data): Transport, solvent extrusion
Organism: an organism or community that the file does not name
4 reactions and 2 genes.
The model file names no subsystems; reactions are grouped by the subsystem or pathway that their identifiers have in BiGG, VMH, KEGG or MetaCyc, so a group may be only a fragment of its pathway.

reaction | equation | compartment | EC | gene rule | PMID
CMtexabc: Chloramphenicol extrusion via ABC system | ATP [cytosol] + Chloramphenicol [cytosol] + H2O [cytosol] => ADP [cytosol] + Chloramphenicol [extracellular space] + H+ [cytosol] + Phosphate [cytosol] | several | - | k141_13_2 | -
FALDtpp2: Formaldehyde extrusion  pp | Formaldehyde [cytosol] + H+ [periplasm] => Formaldehyde [periplasm] + H+ [cytosol] | several | - | k141_22_9 | -
IND3ACtpp: Indole 3 acetic acid export  periplasm | H+ [periplasm] + Indole 3 acetate [cytosol] => H+ [cytosol] + Indole 3 acetate [periplasm] | several | - | - | -
PEALtabc: Phenylethanol extrusiont via ABC system | ATP [cytosol] + H2O [cytosol] + Phenylethyl alcohol [cytosol] => ADP [cytosol] + H+ [cytosol] + Phenylethyl alcohol [extracellular space] + Phosphate [cytosol] | several | - | k141_13_2 | -